One subsystem of AGORA2 Lactococcus garvieae LG9, a genome-scale metabolic model of Lactococcus garvieae LG9, version 2.01: 3 reactions and 7 genes.
Reactions are grouped by the subsystem they have in other AGORA2 strains.

reaction | equation | compartment | EC | gene rule | PMID
UDP-apiose:apigenin 7-O-beta-D-glucoside 2-O-beta-D-apiofuranosyltransferase | Apigenin 7-O-beta-D-glucoside + UDP-apiose ⇌ Apigenin 7-O-[beta-D-apiosyl-(1->2)-beta-D-glucoside] + H+ + UDP | cytoplasm | - | KS5_RS0100705 | -
Digalacturonate hydrolase | Digalacturonate + H2O ⇌ 2 D-Galacturonate | cytoplasm | - | KS5_RS0108885 | -
sucrose hydrolyzing enzyme | H2O + Sucrose → D-Fructose + D-glucose | cytoplasm | 3.2.1.26 | WP_019298878.1 or WP_004257902.1 or KS5_RS0102585 or WP_019299294.1 or KS5_RS0103675 | -

Genes: KS5_RS0100705, KS5_RS0108885, WP_019298878.1, WP_004257902.1, KS5_RS0102585, WP_019299294.1, KS5_RS0103675

Subsystem: Plant polysaccharide degradation